# Mismatch repair - Chryseobacterium sp. 6424
KEGG pathway chrz03430
Organism: Chryseobacterium sp. 6424 (Prokaryotes > Bacteria > Bacteroidota > Chryseobacterium)
Genes are placed on KEGG's reference pathway by orthology. The organism may not use every step.
Class: Genetic Information Processing > Replication and repair

DNA mismatch repair (MMR) is a highly conserved biological pathway that plays a key role in maintaining genomic stability. MMR corrects DNA mismatches generated during DNA replication, thereby preventing mutations from becoming permanent in dividing cells. MMR also suppresses homologous recombination and was recently shown to play a role in DNA damage signaling. Defects in MMR are associated with genome-wide instability, predisposition to certain types of cancer including HNPCC, resistance to certain chemotherapeutic agents, and abnormalities in meiosis and sterility in mammalian systems. The Escherichia coli MMR pathway has been extensively studied and is well characterized. In E. coli, the mismatch-activated MutS-MutL-ATP complex licenses MutH to incise the nearest unmethylated GATC sequence. UvrD and an exonuclease generate a gap. This gap is filled by pol III and DNA ligase. The GATC sites are then methylated by Dam. Several human MMR proteins have been identified based on their homology to E. coli MMR proteins. These include human homologs of MutS and MutL. Although E. coli MutS and MutL proteins are homodimers, human MutS and MutL homologs are heterodimers. The role of hemimethylated dGATC sites as a signal for strand discrimination is not conserved from E. coli to human. Human MMR is presumed to be nick-directed in vivo, and is thought to discriminate daughter and template strands using a strand-specific nick.

Genes
CO230_11070: DNA mismatch repair protein MutS [K03555]
CO230_02500: DNA mismatch repair protein MutS [K07456]
CO230_11695: DNA mismatch repair protein MutL [K03572]
CO230_04600: ATP-dependent DNA helicase [K03657; EC 5.6.2.4]
CO230_03815: hypothetical protein [K03601; EC 3.1.11.6]
recJ (CO230_01750): single-stranded-DNA-specific exonuclease RecJ [K07462; EC 3.1.-.-]
CO230_08845: single-stranded DNA-binding protein [K03111]
CO230_06365: DNA polymerase III subunit alpha [K02337; EC 2.7.7.7]
dnaN (CO230_07110): DNA polymerase III subunit beta [K02338; EC 2.7.7.7]
dnaX (CO230_06330): DNA polymerase III, subunit gamma and tau [K02343; EC 2.7.7.7]
holA (CO230_05815): DNA polymerase III subunit delta [K02340; EC 2.7.7.7]
CO230_06080: DNA polymerase III subunit delta' [K02341; EC 2.7.7.7]
CO230_00130: DNA polymerase III subunit epsilon [K02342; EC 2.7.7.7]
CO230_08010: DNA polymerase III subunit epsilon [K02342; EC 2.7.7.7]
CO230_07215: DNA polymerase III subunit epsilon [K02342; EC 2.7.7.7]
CO230_05285: DNA ligase (NAD(+)) LigA [K01972; EC 6.5.1.2]
CO230_03960: DNA adenine methylase [K06223; EC 2.1.1.72]
